A KEGG organism pathway
Organism: Pseudomonas coronafaciens pv. oryzae (Prokaryotes > Bacteria > other Gammaproteobacteria > Pseudomonas)
Projected from a reference pathway through KEGG orthologs, so not all of it need apply to this organism.

Reaction sequence 1
Step 1: ADP => dADP. dADP + Thioredoxin disulfide + H2O <=> Thioredoxin + ADP (R02017, EC 1.17.4.1). Catalysed by ribonucleoside-diphosphate reductase alpha chain: POR16_06680; ribonucleoside-diphosphate reductase beta chain: POR16_06670.
Step 2: dADP <=> dATP. ATP + dADP <=> ADP + dATP (R01137, EC 2.7.4.6). Catalysed by nucleoside-diphosphate kinase: POR16_18015.
Step 3: New starting compound: GDP => dGDP. dGDP + Thioredoxin disulfide + H2O <=> GDP + Thioredoxin (R02019, EC 1.17.4.1). Catalysed by ribonucleoside-diphosphate reductase alpha chain: POR16_06680; ribonucleoside-diphosphate reductase beta chain: POR16_06670.
Step 4: dGDP <=> dGTP. ATP + dGDP <=> ADP + dGTP (R01857, EC 2.7.4.6). Catalysed by nucleoside-diphosphate kinase: POR16_18015.
Step 5: New starting compound: CDP => dCDP. dCDP + Thioredoxin disulfide + H2O <=> Thioredoxin + CDP (R02024, EC 1.17.4.1). Catalysed by ribonucleoside-diphosphate reductase alpha chain: POR16_06680; ribonucleoside-diphosphate reductase beta chain: POR16_06670.
Step 6: dCDP <=> dCTP. ATP + dCDP <=> ADP + dCTP (R02326, EC 2.7.4.6). Catalysed by nucleoside-diphosphate kinase: POR16_18015.
Step 7: New starting compound: UDP <=> dUDP. dUDP + Thioredoxin disulfide + H2O <=> Thioredoxin + UDP (R02018, EC 1.17.4.1). Catalysed by ribonucleoside-diphosphate reductase alpha chain: POR16_06680; ribonucleoside-diphosphate reductase beta chain: POR16_06670.
Step 8: dUDP <=> dUTP. ATP + dUDP <=> ADP + dUTP (R02331, EC 2.7.4.6). Catalysed by nucleoside-diphosphate kinase: POR16_18015.

Reaction sequence 2
Step 1: UDP <=> dUDP. Reaction R02018 (POR16_06680, POR16_06670), as in step 7 of reaction sequence 1.
Step 2: dUDP <=> dUTP. Reaction R02331 (POR16_18015), as in step 8 of reaction sequence 1.
Step 3: dUTP => dUMP. dUTP + H2O <=> dUMP + Diphosphate (R02100, EC 3.6.1.23). Catalysed by dUTP diphosphatase: POR16_00150.
Step 4: dUMP => dTMP. dUMP + 5,10-Methylenetetrahydrofolate <=> Dihydrofolate + dTMP (R02101, EC 2.1.1.45). Catalysed by thymidylate synthase: POR16_23815.
Step 5: dTMP => dTDP. ATP + dTMP <=> ADP + dTDP (R02094, EC 2.7.4.9). Catalysed by dTMP kinase: POR16_16510.
Step 6: dTDP <=> dTTP. ATP + dTDP <=> ADP + dTTP (R02093, EC 2.7.4.6). Catalysed by nucleoside-diphosphate kinase: POR16_18015.

Reaction sequence 3
Step 1: IMP => Xanthosine 5'-phosphate. IMP + NAD+ + H2O <=> Xanthosine 5'-phosphate + NADH + H+ (R01130, EC 1.1.1.205). Catalysed by IMP dehydrogenase: guaB (POR16_17930).
Step 2: Xanthosine 5'-phosphate => GMP. ATP + Xanthosine 5'-phosphate + Ammonia <=> AMP + Diphosphate + GMP (R01230, EC 6.3.5.2). Catalysed by GMP synthase (glutamine-hydrolysing): guaA (POR16_17925). Alternatively: ATP + Xanthosine 5'-phosphate + L-Glutamine + H2O <=> AMP + Diphosphate + GMP + L-Glutamate (R01231, EC 6.3.5.2). Catalysed by GMP synthase (glutamine-hydrolysing): guaA.
Step 3: GMP <=> GDP. ATP + GMP <=> ADP + GDP (R00332, EC 2.7.4.8). Catalysed by guanylate kinase: POR16_00195.
Step 4: GDP <=> GTP. ATP + GDP <=> ADP + GTP (R00330, EC 2.7.4.6). Catalysed by nucleoside-diphosphate kinase: POR16_18015.

Reaction sequence 4
Step 1: UMP <=> UDP. ATP + UMP <=> ADP + UDP (R00158, EC 2.7.4.22). Catalysed by uridylate kinase: pyrH (POR16_17505).
Step 2: UDP <=> UTP. ATP + UDP <=> ADP + UTP (R00156, EC 2.7.4.6). Catalysed by nucleoside-diphosphate kinase: POR16_18015.
Step 3: UTP => CTP. ATP + UTP + Ammonia <=> ADP + Orthophosphate + CTP (R00571, EC 6.3.4.2). Catalysed by CTP synthase: POR16_17425. Alternatively: ATP + UTP + L-Glutamine + H2O <=> ADP + Orthophosphate + CTP + L-Glutamate (R00573, EC 6.3.4.2). Catalysed by CTP synthase: POR16_17425.
Step 4: CTP <=> CDP. ATP + CDP <=> ADP + CTP (R00570, EC 2.7.4.6). Catalysed by nucleoside-diphosphate kinase: POR16_18015.

Reaction sequence 5 (genes listed for only part of it)
Step 1: AMP => IMP. Reaction R00181. No gene is listed for this step.
Step 2: IMP => Inosine. IMP + H2O <=> Inosine + Orthophosphate (R01126, EC 3.1.3.5, 3.1.3.-). Catalysed by 5'-nucleotidase: POR16_09495; 5'/3'-nucleotidase: surE (POR16_17375), surE (POR16_25435); GMP/IMP 5'-nucleotidase: POR16_24295.
Step 3: From the substrate of step 1: AMP => Adenosine. AMP + H2O <=> Adenosine + Orthophosphate (R00183, EC 3.1.3.5). Catalysed by 5'-nucleotidase: POR16_09495; 5'/3'-nucleotidase: surE.
Step 4: Adenosine => Inosine. Adenosine + H2O <=> Inosine + Ammonia (R01560, EC 3.5.4.4). Catalysed by adenosine deaminase: POR16_25245; purine-nucleoside/S-methyl-5'-thioadenosine phosphorylase / adenosine deaminase: pgeF (POR16_20995).
Step 5: Inosine <=> Hypoxanthine. Inosine + Orthophosphate <=> Hypoxanthine + alpha-D-Ribose 1-phosphate (R01863, EC 2.4.2.1). Catalysed by purine-nucleoside/S-methyl-5'-thioadenosine phosphorylase / adenosine deaminase: pgeF; purine/pyrimidine-nucleoside phosphorylase: POR16_08305.
Step 6: Hypoxanthine => Xanthine. Hypoxanthine + NAD+ + H2O <=> Xanthine + NADH + H+ (R01768, EC 1.17.1.4). Catalysed by xanthine dehydrogenase YagR molybdenum-binding subunit: POR16_03865, POR16_11395; xanthine dehydrogenase YagS FAD-binding subunit: POR16_03860, POR16_11390; xanthine dehydrogenase small subunit: xdhA (POR16_15625); xanthine dehydrogenase large subunit: xdhB (POR16_15630); xanthine dehydrogenase YagT iron-sulfur-binding subunit: POR16_03855, POR16_11385.
Step 7: Xanthine => Urate. Xanthine + NAD+ + H2O <=> Urate + NADH + H+ (R02103, EC 1.17.1.4). Catalysed by xanthine dehydrogenase YagR molybdenum-binding subunit: POR16_03865, POR16_11395; xanthine dehydrogenase YagS FAD-binding subunit: POR16_03860, POR16_11390; xanthine dehydrogenase small subunit: xdhA; xanthine dehydrogenase large subunit: xdhB; xanthine dehydrogenase YagT iron-sulfur-binding subunit: POR16_03855, POR16_11385.

Reaction sequence 6
Step 1: IMP => N6-(1,2-Dicarboxyethyl)-AMP. GTP + IMP + L-Aspartate <=> GDP + Orthophosphate + N6-(1,2-Dicarboxyethyl)-AMP (R01135, EC 6.3.4.4). Catalysed by adenylosuccinate synthase: POR16_02600.
Step 2: N6-(1,2-Dicarboxyethyl)-AMP => AMP. N6-(1,2-Dicarboxyethyl)-AMP <=> Fumarate + AMP (R01083, EC 4.3.2.2). Catalysed by adenylosuccinate lyase: purB (POR16_14490).
Step 3: AMP <=> ADP. ATP + AMP <=> 2 ADP (R00127, EC 2.7.4.3). Catalysed by adenylate kinase: POR16_17635.
Step 4: ADP <=> ATP. ATP + NDP <=> ADP + Nucleoside triphosphate (R00331, EC 2.7.4.6). Catalysed by nucleoside-diphosphate kinase: POR16_18015.

Reaction sequence 7
Step 1: GMP => Guanosine. GMP + H2O <=> Guanosine + Orthophosphate (R01227, EC 3.1.3.5, 3.1.3.-). Catalysed by 5'-nucleotidase: POR16_09495; 5'/3'-nucleotidase: surE; GMP/IMP 5'-nucleotidase: POR16_24295.
Step 2: Guanosine <=> Guanine. Guanosine + Orthophosphate <=> Guanine + alpha-D-Ribose 1-phosphate (R02147, EC 2.4.2.1). Catalysed by purine-nucleoside/S-methyl-5'-thioadenosine phosphorylase / adenosine deaminase: pgeF; purine/pyrimidine-nucleoside phosphorylase: POR16_08305.
Step 3: Guanine => Xanthine. Guanine + H2O <=> Xanthine + Ammonia (R01676, EC 3.5.4.3). Catalysed by guanine deaminase: guaD (POR16_15640).
Step 4: Xanthine => Urate. Reaction R02103 (POR16_03865, POR16_11395, POR16_03860, POR16_11390, xdhA, xdhB, POR16_03855, POR16_11385), as in step 7 of reaction sequence 5.

Further reactions
  AMP => Adenine. AMP + H2O <=> Adenine + D-Ribose 5-phosphate (R00182, EC 3.2.2.4). Catalysed by AMP nucleosidase: amn (POR16_03330); pyrimidine/purine-5'-nucleotide nucleosidase: POR16_07805.
  Adenine <=> AMP. AMP + Diphosphate <=> Adenine + 5-Phospho-alpha-D-ribose 1-diphosphate (R00190, EC 2.4.2.7). Catalysed by adenine phosphoribosyltransferase: POR16_08170.
  Adenine => Hypoxanthine. Adenine + H2O <=> Hypoxanthine + Ammonia (R01244, EC 3.5.4.2). Catalysed by adenine deaminase: POR16_21375.
  Hypoxanthine => IMP. IMP + Diphosphate <=> Hypoxanthine + 5-Phospho-alpha-D-ribose 1-diphosphate (R01132, EC 2.4.2.8). Catalysed by hypoxanthine phosphoribosyltransferase: POR16_19370.
  dGTP => Deoxyguanosine. dGTP + H2O <=> Deoxyguanosine + Triphosphate (R01856, EC 3.1.5.1). Catalysed by dGTPase: POR16_10060.
  dGMP => Deoxyguanosine. dGMP + H2O <=> Deoxyguanosine + Orthophosphate (R01968, EC 3.1.3.5). Catalysed by 5'-nucleotidase: POR16_09495; 5'/3'-nucleotidase: surE.
  Guanine => GMP. GMP + Diphosphate <=> Guanine + 5-Phospho-alpha-D-ribose 1-diphosphate (R01229, EC 2.4.2.22, 2.4.2.8). Catalysed by hypoxanthine phosphoribosyltransferase: POR16_19370; xanthine phosphoribosyltransferase: POR16_00010.
  dGMP <=> dGDP. ATP + dGMP <=> ADP + dGDP (R02090, EC 2.7.4.8). Catalysed by guanylate kinase: POR16_00195.
  CMP => Cytosine. CMP + H2O <=> Cytosine + D-Ribose 5-phosphate (R00510, EC 3.2.2.10). Catalysed by pyrimidine/purine-5'-nucleotide nucleosidase: POR16_07805.
  Cytosine => Uracil. Cytosine + H2O <=> Uracil + Ammonia (R00974, EC 3.5.4.1). Catalysed by cytosine/creatinine deaminase: POR16_06420.
  Uracil => UMP. UMP + Diphosphate <=> Uracil + 5-Phospho-alpha-D-ribose 1-diphosphate (R00966, EC 2.4.2.9). Catalysed by uracil phosphoribosyltransferase: upp (POR16_19375); pyrimidine operon attenuation protein / uracil phosphoribosyltransferase: pyrR (POR16_02105).
  UMP => Uridine. UMP + H2O <=> Uridine + Orthophosphate (R00963, EC 3.1.3.5). Catalysed by 5'-nucleotidase: POR16_09495; 5'/3'-nucleotidase: surE.
  UMP => Uracil. UMP + H2O <=> Uracil + D-Ribose 5-phosphate (R12955, EC 3.2.2.10). Catalysed by pyrimidine/purine-5'-nucleotide nucleosidase: POR16_07805.
  Uridine <=> Uracil. Uridine + Orthophosphate <=> Uracil + alpha-D-Ribose 1-phosphate (R01876, EC 2.4.2.2). Catalysed by purine/pyrimidine-nucleoside phosphorylase: POR16_08305.
  CMP => Cytidine. CMP + H2O <=> Cytidine + Orthophosphate (R00511, EC 3.1.3.5). Catalysed by 5'-nucleotidase: POR16_09495; 5'/3'-nucleotidase: surE.
  CMP <=> CDP. ATP + CMP <=> ADP + CDP (R00512, EC 2.7.4.25). Catalysed by CMP/dCMP kinase: POR16_07070.
  Cytidine <=> Cytosine. Cytidine + Orthophosphate <=> Cytosine + alpha-D-Ribose 1-phosphate (R02296, EC 2.4.2.2). Catalysed by purine/pyrimidine-nucleoside phosphorylase: POR16_08305.
  dUMP => dUDP. ATP + dUMP <=> ADP + dUDP (R02098, EC 2.7.4.9). Catalysed by dTMP kinase: POR16_16510.
  dUMP => Deoxyuridine. dUMP + H2O <=> Deoxyuridine + Orthophosphate (R02102, EC 3.1.3.5). Catalysed by 5'-nucleotidase: POR16_09495; 5'/3'-nucleotidase: surE.
  dCMP => Deoxycytidine. dCMP + H2O <=> Deoxycytidine + Orthophosphate (R01664, EC 3.1.3.5). Catalysed by 5'-nucleotidase: POR16_09495; 5'/3'-nucleotidase: surE.
  dCMP <=> dCDP. ATP + dCMP <=> ADP + dCDP (R01665, EC 2.7.4.25). Catalysed by CMP/dCMP kinase: POR16_07070.
  dCTP => dUTP. dCTP + H2O <=> dUTP + Ammonia (R02325, EC 3.5.4.13). Catalysed by dCTP deaminase: POR16_05915.
  dTMP => Thymidine. dTMP + H2O <=> Thymidine + Orthophosphate (R01569, EC 3.1.3.5). Catalysed by 5'-nucleotidase: POR16_09495; 5'/3'-nucleotidase: surE.
  dTMP => Thymine. dTMP + H2O <=> Thymine + 2-Deoxy-D-ribose 1-phosphate (R12956, EC 3.2.2.10). Catalysed by pyrimidine/purine-5'-nucleotide nucleosidase: POR16_07805.
  Thymidine <=> Thymine. Thymidine + Orthophosphate <=> Thymine + 2-Deoxy-D-ribose 1-phosphate (R01570, EC 2.4.2.2). Catalysed by purine/pyrimidine-nucleoside phosphorylase: POR16_08305.
  dTTP => dTMP. dTTP + H2O <=> dTMP + Diphosphate (R11323, EC 3.6.1.9, 3.6.1.-). Catalysed by nucleoside triphosphate diphosphatase: mazG (POR16_06800); nucleoside triphosphate pyrophosphatase: POR16_04560.
  Adenosine <=> Adenine. Adenosine + Orthophosphate <=> Adenine + alpha-D-Ribose 1-phosphate (R01561, EC 2.4.2.1). Catalysed by purine-nucleoside/S-methyl-5'-thioadenosine phosphorylase / adenosine deaminase: pgeF; purine/pyrimidine-nucleoside phosphorylase: POR16_08305.
  Xanthine => Xanthosine 5'-phosphate. Xanthosine 5'-phosphate + Diphosphate <=> Xanthine + 5-Phospho-alpha-D-ribose 1-diphosphate (R02142, EC 2.4.2.22, 2.4.2.8). Catalysed by hypoxanthine phosphoribosyltransferase: POR16_19370; xanthine phosphoribosyltransferase: POR16_00010.
  Xanthosine 5'-phosphate => Xanthosine. Xanthosine 5'-phosphate + H2O <=> Xanthosine + Orthophosphate (R02719, EC 3.1.3.5). Catalysed by 5'-nucleotidase: POR16_09495; 5'/3'-nucleotidase: surE.
  Xanthosine <=> Xanthine. Xanthosine + Orthophosphate <=> Xanthine + alpha-D-Ribose 1-phosphate (R02297, EC 2.4.2.1). Catalysed by purine/pyrimidine-nucleoside phosphorylase: POR16_08305.
  ATP => AMP. ATP + H2O <=> AMP + Diphosphate (R00087, EC 3.6.1.9). Catalysed by nucleoside triphosphate diphosphatase: mazG.
  GTP => GMP. GTP + H2O <=> GMP + Diphosphate (R00426, EC 3.6.1.9). Catalysed by nucleoside triphosphate diphosphatase: mazG.
  UTP => UMP. UTP + H2O <=> UMP + Diphosphate (R00662, EC 3.6.1.9, 3.6.1.-). Catalysed by nucleoside triphosphate diphosphatase: mazG; nucleoside triphosphate pyrophosphatase: POR16_04560; UTP pyrophosphatase: POR16_02235.
  CTP => CMP. CTP + H2O <=> CMP + Diphosphate (R00515, EC 3.6.1.9, 3.6.1.-). Catalysed by nucleoside triphosphate diphosphatase: mazG; nucleoside triphosphate pyrophosphatase: POR16_04560.
  XTP => Xanthosine 5'-phosphate. XTP + H2O <=> Xanthosine 5'-phosphate + Diphosphate (R02720, EC 3.6.1.66). Catalysed by XTP/dITP diphosphohydrolase: rdgB (POR16_02050), POR16_25240.
  dIDP <=> dITP. ATP + dIDP <=> ADP + dITP (R03530, EC 2.7.4.6). Catalysed by nucleoside-diphosphate kinase: POR16_18015.
  dITP => 2'-Deoxyinosine 5'-phosphate. dITP + H2O <=> 2'-Deoxyinosine 5'-phosphate + Diphosphate (R03531, EC 3.6.1.66). Catalysed by XTP/dITP diphosphohydrolase: rdgB, POR16_25240.
  2'-Deoxyinosine 5'-phosphate => Deoxyinosine. 2'-Deoxyinosine 5'-phosphate + H2O <=> Deoxyinosine + Orthophosphate (R12958, EC 3.1.3.5). Catalysed by 5'-nucleotidase: POR16_09495; 5'/3'-nucleotidase: surE.
  IDP <=> ITP. ATP + IDP <=> ADP + ITP (R00722, EC 2.7.4.6). Catalysed by nucleoside-diphosphate kinase: POR16_18015.
  dAMP <=> dADP. ATP + dAMP <=> ADP + dADP (R01547, EC 2.7.4.3). Catalysed by adenylate kinase: POR16_17635.
  dAMP => Deoxyadenosine. dAMP + H2O <=> Deoxyadenosine + Orthophosphate (R02088, EC 3.1.3.5). Catalysed by 5'-nucleotidase: POR16_09495; 5'/3'-nucleotidase: surE.
  Deoxyadenosine => Deoxyinosine. Deoxyadenosine + H2O <=> Deoxyinosine + Ammonia (R02556, EC 3.5.4.4). Catalysed by adenosine deaminase: POR16_25245.

This pathway is Nucleotide metabolism - Pseudomonas coronafaciens pv. oryzae.
KEGG pathway pcof01232
Class: Pathway map

Modules complete in this genome
  Adenine ribonucleotide biosynthesis, IMP => ADP,ATP (M00049)
  Guanine ribonucleotide biosynthesis, IMP => GDP,GTP (M00050)
  Pyrimidine ribonucleotide biosynthesis, UMP => UDP/UTP,CDP/CTP (M00052)
  Deoxyribonucleotide biosynthesis, ADP/GDP/CDP/UDP => dATP/dGTP/dCTP/dUTP (M00053)
  Pyrimidine deoxyribonucleotide biosynthesis, UDP => dTTP (M00938)
  Guanine ribonucleotide degradation, GMP => Urate (M00959)
  Adenine ribonucleotide degradation, AMP => Urate (M00958)
